Cardiolipin Biosynthesis CL(22:6(4Z,7Z,10Z,13Z,16Z,19Z)/16:1(9Z)/16:1(9Z)/20:2(11Z,14Z)) (SMP0237142)

Organism: Homo sapiens
Category: Metabolite Pathway / Metabolic

Description
Cardiolipin (CL) is an important component of the inner mitochondrial membrane where it constitutes about 20% of the total lipid composition. It is essential for the optimal function of numerous enzymes that are involved in mitochondrial energy metabolism (Wikipedia). Cardiolipin biosynthesis occurs mainly in the mitochondria, but there also exists an alternative synthesis route for CDP-diacylglycerol that takes place in the endoplasmic reticulum. This second route may supplement this pathway. All membrane-localized enzymes are coloured dark green in the image. First, dihydroxyacetone phosphate (or glycerone phosphate) from glycolysis is used by the cytosolic enzyme glycerol-3-phosphate dehydrogenase [NAD(+)] to synthesize sn-glycerol 3-phosphate. Second, the mitochondrial outer membrane enzyme glycerol-3-phosphate acyltransferase esterifies an acyl-group to the sn-1 position of sn-glycerol 3-phosphate to form 1-acyl-sn-glycerol 3-phosphate (lysophosphatidic acid or LPA). Third, the enzyme 1-acyl-sn-glycerol-3-phosphate acyltransferase converts LPA into phosphatidic acid (PA or 1,2-diacyl-sn-glycerol 3-phosphate) by esterifying an acyl-group to the sn-2 position of the glycerol backbone. PA is then transferred to the inner mitochondrial membrane to continue cardiolipin synthesis. Fourth, magnesium-dependent phosphatidate cytidylyltransferase catalyzes the conversion of PA into CDP-diacylglycerol. Fifth, CDP-diacylglycerol--glycerol-3-phosphate 3-phosphatidyltransferase synthesizes phosphatidylglycerophosphate (PGP). Sixth, phosphatidylglycerophosphatase and protein-tyrosine phosphatase dephosphorylates PGP to form phosphatidylglycerol (PG). Last, cardiolipin synthase catalyzes the synthesis of cardiolipin by transferring a phosphatidyl group from a second CDP-diacylglycerol to PG. It requires a divalent metal cation cofactor.

Reactions among these elements
1. Dihydroxyacetone phosphate + NADH => Glycerol 3-phosphate + NAD; enzyme: Glycerol-3-phosphate dehydrogenase [NAD(+)], cytoplasmic (GPD1)
2. Docosahexaenoyl-CoA + Glycerol 3-phosphate => Coenzyme A + LysoPA(22:6(4Z,7Z,10Z,13Z,16Z,19Z)/0:0); enzyme: Glycerol-3-phosphate acyltransferase (GPAM)
3. LysoPA(22:6(4Z,7Z,10Z,13Z,16Z,19Z)/0:0) + Palmitoleyl-CoA => PA(22:6(4Z,7Z,10Z,13Z,16Z,19Z)/16:1(9Z)) + Coenzyme A; enzyme: 1-Acyl-sn-glycerol-3-phosphate acyltransferase epsilon (AGPAT5)
4. Cytidine triphosphate + PA(22:6(4Z,7Z,10Z,13Z,16Z,19Z)/16:1(9Z)) => Pyrophosphate + CDP-DG(22:6(4Z,7Z,10Z,13Z,16Z,19Z)/16:1(9Z)); enzyme: Phosphatidate cytidylyltransferase 2 (CDS2)
5. CDP-DG(22:6(4Z,7Z,10Z,13Z,16Z,19Z)/16:1(9Z)) + Glycerol 3-phosphate => PGP(22:6(4Z,7Z,10Z,13Z,16Z,19Z)/16:1(9Z)) + Cytidine monophosphate; enzyme: CDP-diacylglycerol--glycerol-3-phosphate 3-phosphatidyltransferase, mitochondrial (PGS1)

Proteins
Glycerol-3-phosphate dehydrogenase [NAD(+)], cytoplasmic (GPD1, P21695); 1-Acyl-sn-glycerol-3-phosphate acyltransferase epsilon (AGPAT5, Q9NUQ2); Phosphatidate cytidylyltransferase 2 (CDS2, O95674); CDP-diacylglycerol--glycerol-3-phosphate 3-phosphatidyltransferase, mitochondrial (PGS1, Q32NB8); Phosphatidylglycerophosphatase and protein-tyrosine phosphatase 1 (PTPMT1, Q8WUK0); Cardiolipin synthase (CRLS1, Q9UJA2); Glycerol-3-phosphate acyltransferase

Genes in the diagram
GPAM

Metabolites
CDP-DG(22:6(4Z,7Z,10Z,13Z,16Z,19Z)/16:1(9Z)); Coenzyme A; Cytidine monophosphate; Cytidine triphosphate; Dihydroxyacetone phosphate; Docosahexaenoyl-CoA; Glycerol 3-phosphate; Hydrogen Ion; LysoPA(22:6(4Z,7Z,10Z,13Z,16Z,19Z)/0:0); NAD; NADH; PA(22:6(4Z,7Z,10Z,13Z,16Z,19Z)/16:1(9Z)); Palmitoleyl-CoA; PG(16:0/16:0); PGP(22:6(4Z,7Z,10Z,13Z,16Z,19Z)/16:1(9Z)); Phosphate; Pyrophosphate; Water

References
PMID 16678169, PMID 21173190, PMID 22409430, PMID 18238778, PMID 16460752, PMID 24549054, PMID 7772607, PMID 14702039, PMID 17974005